One subsystem of M_tuberculosis_iNJ661m (ankueken/network_reduction_by_balanced_complexes), a genome-scale metabolic model of an organism or community that the file does not name: 4 reactions.
The model file names no subsystems; reactions are grouped by the subsystem or pathway that their identifiers have in BiGG, VMH, KEGG or MetaCyc, so a group may be only a fragment of its pathway.

- CO2 + H2O -> H+ + Bicarbonate in the cytosol. HCO3 equilibration reaction (EC 4.2.1.1), no gene assigned.
- H+ + Bicarbonate -> CO2 + H2O in the cytosol. HCO3 equilibration reaction (EC 4.2.1.1), no gene assigned.
- (R)-3-Hydroxybutanoate + NAD+ -> Acetoacetate + H+ + NADH in the cytosol. 3-HYDROXYBUTYRATE-DEHYDROGENASE-RXN (EC 1.1.1.30), no gene assigned.
- Acetoacetate + H+ + NADH -> (R)-3-Hydroxybutanoate + NAD+ in the cytosol. 3-HYDROXYBUTYRATE-DEHYDROGENASE-RXN (EC 1.1.1.30), no gene assigned.

Subsystem: Butanoate metabolism